Cardiolipin Biosynthesis CL(12:0/22:0/12:0/22:0) (PW008055)

Organism: Saccharomyces cerevisiae S288C
Source: YMDB

Proteins:
Probable 1-acyl-sn-glycerol-3-phosphate acyltransferase (SLC1, YDL052C, P33333); Glycerol-3-phosphate O-acyltransferase 1 (GPT1, YBL011W, P32784); Glycerol-3-phosphate O-acyltransferase 2 (GPT2, YKR067W, P36148); Lysophospholipid acyltransferase (ALE1, YOR175C, Q08548); CDP-diacylglycerol--glycerol-3-phosphate 3-phosphatidyltransferase (PGS1, YCL004W, P25578); Phosphatidate cytidylyltransferase (CDS1, YBR029C, P38221); Cardiolipin synthase (CRD1, YDL142C, Q07560); Lipase 5 (TGL5, YOR081C, Q12043); Lipase 4 (TGL4, YKR089C, P36165); Phosphatidylglycerophosphatase GEP4, mitochondrial (GEP4, YHR100C, P38812); Taz1p (N1NWI7); Cld1p (N1P9W4); Mitochondrial distribution and morphology protein 35 (MDM35, YKL053C-A, O60200); Mitochondrial distribution and morphology protein 10 (MDM10, YAL010C, P18409); Maintenance of mitochondrial morphology protein 1 (MMM1, YLL006W, P41800); Mitochondrial distribution and morphology protein 34 (MDM34, YGL219C, P53083); Phosphatidate cytidylyltransferase, mitochondrial (TAM41, YGR046W, P53230); Protein UPS1, mitochondrial (UPS1, YLR193C, Q05776); Lysophosphatidic acid:oleoyl-CoA acyltransferase 1 (LOA1, YPR139C, Q06508); Mitochondrial distribution and morphology protein 12 (MDM12, YOL009C, Q92328)

Metabolites:
Coenzyme A; Glycerol 3-phosphate; Pyrophosphate; LPA(16:0/0:0); Cytidine triphosphate; Palmityl-CoA; Dihydroxyacetone phosphate; Cytidine monophosphate; NADPH; NADP; hexadec-2-enoyl-CoA; palmitoyl-CoA; hydron; water; phosphate; PA(16:0/16:0); CL(12:0/22:0/12:0/22:0); 1-MLCL(0:0/16:0/16:0/16:0); 2-MLCL(16:0/16:0/16:0/0:0); CDP-DG(12:0/22:0); PGP(12:0/22:0); PG(12:0/22:0); Glycerone phosphate

Reactions of these enzymes among the pathway's metabolites:
1. PA(16:0/16:0) + Hydrogen Ion + Cytidine triphosphate => Pyrophosphate + CDP-DG(12:0/22:0); enzyme: Phosphatidate cytidylyltransferase (CDS1), Phosphatidate cytidylyltransferase, mitochondrial (TAM41)
2. CDP-DG(12:0/22:0) + Glycerol 3-phosphate => PGP(12:0/22:0) + Hydrogen Ion + Cytidine monophosphate; enzyme: CDP-diacylglycerol--glycerol-3-phosphate 3-phosphatidyltransferase (PGS1)
3. PGP(12:0/22:0) + Water => Phosphate + PG(12:0/22:0); enzyme: Phosphatidylglycerophosphatase GEP4, mitochondrial (GEP4)
4. PG(12:0/22:0) + CDP-DG(12:0/22:0) => Cytidine monophosphate + Hydrogen Ion + CL(12:0/22:0/12:0/22:0); enzyme: Cardiolipin synthase (CRD1)
5. CL(12:0/22:0/12:0/22:0) => 1-MLCL(0:0/16:0/16:0/16:0); enzyme: Cld1p (N1P9W4)
6. 2-MLCL(16:0/16:0/16:0/0:0) => CL(12:0/22:0/12:0/22:0); enzyme: Taz1p (N1NWI7)